Phosphatidylinositol phosphate metabolism in Homo sapiens
Subsystem of blankName (saracardoso/Metabolic_Models), a genome-scale metabolic model of Homo sapiens. It holds 8 reactions and 9 genes.

- H2O + phosphatidylinositol-4,5-bisphosphate -> 1-phosphatidyl-1D-myo-inositol-5-phosphate + Pi in the nucleus. Phosphatidylinositol-3,4-Bisphosphate 4-Phosphatase (EC 3.1.3.66), no gene assigned. PMID 11756679, 7556092, 7567999, 9295334, 9356448. Closed in the default model.
- 1-phosphatidyl-1D-myo-inositol-5-phosphate + H2O -> PI pool + Pi in the nucleus. Phosphatidylinositol-3,4,5-Trisphosphate 3-Phosphatase (EC 3.1.3.67), no gene assigned. PMID 7556092, 9367831. Closed in the default model.
- H2O + PI pool -> H+ + inositol + phosphatidate-LD-PI pool in the cytosol. Phospholipase D (EC 3.1.4.4), encoded by PLD2. PMID 3135804. Closed in the default model.
- H2O + PI pool -> H+ + inositol + phosphatidate-LD-PI pool in the endoplasmic reticulum. Phospholipase D (EC 3.1.4.4), encoded by PLD1. PMID 3135804. Closed in the default model.
- H2O + phosphatidylinositol-4,5-bisphosphate <-> Pi + 1-phosphatidyl-1D-myo-inositol-5-phosphate in the mitochondria. Phosphatidylinositol-3,4-Bisphosphate 4-Phosphatase (EC 3.1.3.66), encoded by OXSM. PMID 11756679, 7556092, 7567999, 9295334, 9356448.
- ATP + 1-phosphatidyl-1D-myo-inositol-5-phosphate -> ADP + H+ + phosphatidylinositol-4,5-bisphosphate in the mitochondria. 1-Phosphatidylinositol 4-Kinase (EC 2.7.1.67), encoded by PI4KB or PI4KA. PMID 10358929, 11493657, 7961848, 9211928.
- ATP + phosphatidylinositol-3,5-bisphosphate -> ADP + H+ + phosphatidylinositol-3,4,5-trisphosphate in the endoplasmic reticulum. 1-Phosphatidylinositol-4-Phosphate 5-Kinase (EC 2.7.1.68), encoded by PIP4K2A or PIP4K2C or PIP4K2B. PMID 10231032, 10358929, 11493657, 9211928.
- H2O + phosphatidylinositol-3,4,5-trisphosphate <-> phosphatidylinositol-3,5-bisphosphate + Pi in the endoplasmic reticulum. Phosphatidylinositol-3,4,5-Trisphosphate 3-Phosphatase (EC 3.1.3.67), encoded by TPTE2. PMID 7556092.